Path2Models BMID000000141200: Biosynthesis of vancomycin group antibiotics
Organism: Methanosarcina barkeri (strain Fusaro / DSM 804)
1 reaction and 1 gene.
The model assigns no subsystems; reactions are grouped by the KEGG pathway of their KEGG reaction, so a group may be only a fragment of its pathway. Arrows are two-way because the pipeline did not curate directions.

1. dTDPglucose 4,6-hydro-lyase (MNXR5009_i), EC 4.2.1.46
   H2O + dTDP-4-dehydro-6-deoxy-alpha-D-glucose <=> dTDP-alpha-D-glucose  (intracellular)
   Genes: Mbar_A0231